One subsystem of AGORA2 Staphylococcus aureus M0075, a genome-scale metabolic model of Staphylococcus aureus M0075, version 2.01: 7 reactions and 5 genes.

1. 5-aminosalicylic acid acetylation
   5-Aminosalicylic Acid (Mesalamine) [extracellular space] + Acetyl-CoA [cytosol] -> N-Acetyl-5-Aminosalicylic Acid [extracellular space] + CoA [cytosol]
   Genes: 1303780.3.1826_49.peg

2. Glycerone Phosphate Phosphohydrolase (Fostamatinib)
   O2 [extracellular space] + R788 (Fostamatinib) [extracellular space] -> CO2 [extracellular space] + H+ [cytosol] + phosphate [cytosol] + R406 [extracellular space]
   Genes: 1303780.3.1755.peg

3. Chloramphenicol Microbiota nitroreduction
   Chloramphenicol + H+ + NADPH <-> H2O + NADP+ + Nitrosochloramphenicol  (cytosol)
   Genes: 1303780.3.1647.peg or 1303780.3.1648.peg

4. Clonazepam Microbiota nitroreduction
   Clonazepam + 3 H+ + 3 NADPH <-> 7-Aminoclonazepam + 2 H2O + 3 NADP+  (cytosol)
   Genes: 1303780.3.1647.peg or 1303780.3.1648.peg

5. Cytidine Deaminase (Gemcitabine)
   Gemcitabine + H2O + H+ -> 2,2-Difluorodeoxyuridine + Ammonium  (cytosol)
   Genes: 1303780.3.662.peg

6. 5-aminosalicylic acid acetylation
   Acetyl-CoA [cytosol] + Isoniazid [extracellular space] <-> N-Acetylisoniazid [extracellular space] + CoA [cytosol]
   Genes: 1303780.3.1826_49.peg

7. Nitrazepam Microbiota nitroreduction
   3 H+ + 3 NADPH + Nitrazepam, Benzalin, Neozepam <-> 7-Amino Nitrozepam + 2 H2O + 3 NADP+  (cytosol)
   Genes: 1303780.3.1647.peg or 1303780.3.1648.peg

Subsystem: Drug metabolism